One subsystem of AGORA2 Escherichia coli DEC5B, a genome-scale metabolic model of Escherichia coli DEC5B, version 2.01: 18 reactions and 25 genes.

reaction | equation | compartment | EC | gene rule | PMID
5-Hydroxy-L-Tryptophan Decarboxy-Lyase | 5-hydroxy-L-tryptophan + H+ -> CO2 + Serotonin | cytosol | 4.1.1.28 | WP_001005582.1 or ECDEC5B_RS02480 | -
5-Hydroxykynurenamine Decarboxy-Lyase | 5-hydroxykynurenine + H+ -> 5-Hydroxykynurenamine + CO2 | cytosol | 4.1.1.28 | ECDEC5B_RS02480 or WP_001005582.1 | -
Acetyl Coenzyme A C-Acetyltransferase | 2 Acetyl-CoA <-> Acetoacetyl-CoA + CoA | cytosol | 2.3.1.9 | (WP_000531971.1 or WP_000438736.1 or ECDEC5B_RS11150 or ECDEC5B_RS01965) or (WP_000656027.1 or ECDEC5B_RS01965 or ECDEC5B_RS11150 or ECDEC5B_RS08455) | -
anthranilate synthase | chorismate + L-glutamine -> anthranilate + L-glutamate + H+ + Pyruvate | cytosol | 4.1.3.27 | 868156.3.1743_2_5.peg or 868156.3.1744_1.peg | -
anthranilate phosphoribosyltransferase | anthranilate + 5-Phospho-alpha-D-ribose 1-diphosphate -> Diphosphate + N-(5-Phospho-D-ribosyl)anthranilate | cytosol | 2.4.2.18 | 868156.3.1743_2_5.peg | -
phosphoribosylanthranilate isomerase | N-(5-Phospho-D-ribosyl)anthranilate <-> 1-(2-Carboxyphenylamino)-1-deoxy-D-ribulose 5-phosphate | cytosol | 5.3.1.24 | 868156.3.1742_9_6.peg | -
indole-3-glycerol-phosphate synthase | 1-(2-Carboxyphenylamino)-1-deoxy-D-ribulose 5-phosphate + H+ -> C-(3-Indolyl)-glycerol 3-phosphate + CO2 + H2O | cytosol | 4.1.1.48 | 868156.3.1742_9_6.peg | -
tryptophan synthase (indoleglycerol phosphate) | C-(3-Indolyl)-glycerol 3-phosphate + L-serine -> Glyceraldehyde 3-phosphate + H2O + L-tryptophan | cytosol | 4.2.1.20 | 868156.3.1740_10.peg or 868156.3.1741_11.peg | -
(1S,2R)-1-C-(indol-3-yl)glycerol 3-phosphate | C-(3-Indolyl)-glycerol 3-phosphate <-> Glyceraldehyde 3-phosphate + Indole | cytosol | 4.2.1.20 | (ECDEC5B_RS16840 and ECDEC5B_RS16835) or ECDEC5B_RS22035 | -
tryptophan synthase (indole) | Indole + L-serine -> H2O + L-tryptophan | cytosol | 4.2.1.122, 4.2.1.20 | (ECDEC5B_RS16840 and ECDEC5B_RS16835) or ECDEC5B_RS22035 | -
L-Tryptophan Decarboxy-Lyase | H+ + L-tryptophan -> CO2 + Tryptamine | cytosol | 4.1.1.28 | WP_001005582.1 or ECDEC5B_RS02480 | -
Tryptophan 2-monooxygenase | O2 + L-tryptophan -> CO2 + H2O + Indole-3-acetamide | cytosol | 1.13.12.3 | - | -
Tryptophanase (L-tryptophan) irreversible | H2O + L-tryptophan -> Indole + Ammonium + Pyruvate | cytosol | - | - | -
anthranilate synthase 2 | chorismate + Ammonium -> anthranilate + H2O + H+ + Pyruvate | cytosol | 4.1.3.27 | (ECDEC5B_RS16825 and ECDEC5B_RS16820) or (ECDEC5B_RS22225 or WP_000052201.1) | -
5-(2-Formylethyl)-4,6-dihydroxypicolinate: NADP+ Oxidoreductase | 5-(beta-Formylethyl)-4,6-dihydroxypicolinate + H2O + NADP+ <-> 5-(beta-Carboxyethyl)-4,6-dihydroxypicolinate + 2 H+ + NADPH | cytosol | - | ECDEC5B_RS05025 or WP_000799956.1 | -
5-(2-Formylethyl)-4,6-dihydroxypicolinate: NAD+ Oxidoreductase | 5-(beta-Formylethyl)-4,6-dihydroxypicolinate + H2O + NAD+ <-> 5-(beta-Carboxyethyl)-4,6-dihydroxypicolinate + 2 H+ + NADH | cytosol | - | WP_000799956.1 or ECDEC5B_RS05025 | -
Catalase | 2 3-hydroxyanthranilate + 4 O2 -> Cinnavalininate + 2 Hydrogen peroxide + 4 H+ + 2 superoxide | cytosol | 1.11.1.6 | ECDEC5B_RS02545 or ECDEC5B_RS14445 | -
Picolinic Acid Decarboxylase | cis,cis-2-amino-3-(3-oxoprop-1-enyl)but-2-enedioate + H+ -> 2-aminomuconate 6-semialdehyde(1-) + CO2 | cytosol | 4.1.1.45 | WP_001301499.1 | -

Subsystem: Tryptophan metabolism